Glycine and Serine Metabolism in an organism or community that the file does not name
Subsystem of B_fragilis_HM_711 (behzadk/ParaGEM), a genome-scale metabolic model of an organism or community that the file does not name. It holds 9 reactions and 9 genes.
The model file names no subsystems; reactions are grouped by the subsystem or pathway that their identifiers have in BiGG, VMH, KEGG or MetaCyc, so a group may be only a fragment of its pathway.

1. Alanine glyoxylate aminotransferase  irreversible (AGTi), EC 2.6.1.44
   L-Alanine + Glyoxylate ⇌ Glycine + Pyruvate  (cytosol)
   Genes: EIY98383_1

2. Glycine hydroxymethyltransferase, reversible (GHMT2r), EC 2.1.2.1
   L-Serine + 5,6,7,8-Tetrahydrofolate ⇌ Glycine + H2O + 5,10-Methylenetetrahydrofolate  (cytosol)
   Genes: EIY90343_1

3. Glycine C-acetyltransferase (GLYAT), EC 2.3.1.37
   Acetyl-CoA + Glycine ⇌ L-2-Amino-3-oxobutanoate + Coenzyme A  (cytosol)
   Genes: EIY90454_1 or EIY92293_1

4. D-serine dehydrogenase (DSERDHr)
   Nicotinamide adenine dinucleotide phosphate + D-Serine ⇌ 2-Aminomalonate semialdehyde + H+ + Nicotinamide adenine dinucleotide phosphate - reduced  (cytosol)
   Genes: EIY96884_1

5. L-serine dehydrogenase (LSERDHr), EC 1.1.1.276
   Nicotinamide adenine dinucleotide phosphate + L-Serine ⇌ 2-Aminomalonate semialdehyde + H+ + Nicotinamide adenine dinucleotide phosphate - reduced  (cytosol)
   Genes: EIY96884_1

6. Phosphoglycerate dehydrogenase (PGCD), EC 1.1.1.95
   3-Phospho-D-glycerate + Nicotinamide adenine dinucleotide → 3-Phosphohydroxypyruvate + H+ + Nicotinamide adenine dinucleotide - reduced  (cytosol)
   Genes: EIY98099_1

7. Phosphoserine transaminase (PSERT), EC 2.6.1.52
   3-Phosphohydroxypyruvate + L-Glutamate → 2-Oxoglutarate + O-Phospho-L-serine  (cytosol)
   Genes: EIY98100_1

8. Phosphoserine phosphatase (L-serine) (PSP_L), EC 3.1.3.3
   H2O + O-Phospho-L-serine → Phosphate + L-Serine  (cytosol)
   Genes: EIY90432_1

9. L-serine deaminase (SERD_L), EC 4.3.1.19
   L-Serine → Ammonium + Pyruvate  (cytosol)
   Genes: EIY95302_1